Exchange and demand reactions in Enterococcus sulfureus
Subsystem of 1356.0 (lanl/friendlyNets), a genome-scale metabolic model of Enterococcus sulfureus. It holds 97 reactions.

Boundary reactions, extracellular space, both ways: H+; Adenosine; Nitrite; L-methionine R-oxide; Pb; Glycine; Deoxyuridine; Salicin; Cd2+; Cbl; Inosine; GLUM; D-Fructose; Cytidine; Cu2+; L-Leucine; Thymidine; D-Mannitol; Cys-Gly; NH3; L-Arginine; Ornithine; Maltose; K+; Glycerol; Phosphate; L-Methionine; Deoxyadenosine; Choline sulfate; Zn2+; Choline; Uridine; Deoxycytidine; Sucrose; Dulcose; D-Serine; L-Glutamate; GABA; Spermidine; L-Serine; Ferrichrome; D-Methionine; N-Acetyl-D-glucosamine; Butyro-betaine; Gly-Cys; Ursin; Deoxyguanosine; Putrescine; XAN; Riboflavin; Deoxyinosine; Sorbitol; D-Alanine; D-Mannose; BET; Formate; Na+; L-Proline; Mn2+; Co2+; ARSENOBETAINE; L-Methionine S-oxide; Hg2+; D-Glucose; TRHL; D-Ribose; crotonobetaine; Mg; Sulfate; L-Isoleucine; BIOT; Vitamin B12; Uracil; L-Glutamine; L-Valine; CELB; L-Cystine; Calomide; Ala-Ala; Cl-; Oxalate; H2O; fe3; O2; CO2.
Boundary reactions, cytosol, leaves the system: Biomass; glycogen(n-1); S-Adenosyl-4-methylthio-2-oxobutanoate.
Boundary reactions, extracellular space, enters the system: Thiamin; Folate; Ca2+; Heme; Fe2+; PAN; 1,2-Diacyl-sn-glycerol dioctadecanoyl.
Boundary reactions, extracellular space, leaves the system: 7-8-Diaminononanoate; 2-Oxobutyrate.